Organism: Escherichia coli K-12 MG1655
Source: ECMDB

Reactions of these enzymes among the pathway's metabolites
1. Dihydroxyacetone phosphate + Hydrogen Ion + NADPH => NADP + Glycerol 3-phosphate; enzyme: Glycerol-3-phosphate dehydrogenase [NAD(P)+] (gpsA)
2. 2 DG(16:0/14:0(3-OH)/0:0) + Cytidine triphosphate + Hydrogen Ion => 2 CDP-DG(16:0/14:0(3-OH)) + Pyrophosphate; enzyme: Phosphatidate cytidylyltransferase (cdsA)
3. 2 CDP-DG(16:0/14:0(3-OH)) + Glycerol 3-phosphate => 2 PGP(16:0/14:0(3-OH)) + Cytidine monophosphate + Hydrogen Ion; enzyme: CDP-diacylglycerol--glycerol-3-phosphate 3-phosphatidyltransferase (pgsA)
4. 2 PGP(16:0/14:0(3-OH)) + Water => 2 PG(16:0/14:0(3-OH)) + Phosphate; enzyme: Phosphatidylglycerophosphatase A (pgpA), Phosphatidylglycerophosphatase B (pgpB)
5. 2 PG(16:0/14:0(3-OH)) => Glycerol + CL(16:0/14:0(3-OH)/16:0/14:0(3-OH)); enzyme: Cardiolipin synthase (cls), Putative cardiolipin synthase ybhO (ybhO)
6. 2 PGP(14:0(3-OH)/16:0) + Water => 2 PG(14:0(3-OH)/16:0) + Phosphate; enzyme: Phosphatidylglycerophosphatase A (pgpA), Phosphatidylglycerophosphatase B (pgpB)

Proteins
1-acyl-sn-glycerol-3-phosphate acyltransferase (plsC, b3018, P26647); Acyl carrier protein (acpP, b1094, P0A6A8); CDP-diacylglycerol--glycerol-3-phosphate 3-phosphatidyltransferase (pgsA, b1912, P0ABF8); Cardiolipin synthase (cls, b1249, P0A6H8); Glycerol-3-phosphate acyltransferase (plsB, b4041, P0A7A7); Glycerol-3-phosphate dehydrogenase [NAD(P)+] (gpsA, b3608, P0A6S7); Phosphatidate cytidylyltransferase (cdsA, b0175, P0ABG1); Phosphatidylglycerophosphatase A (pgpA, b0418, P18200); Phosphatidylglycerophosphatase B (pgpB, b1278, P0A924); Putative cardiolipin synthase ybhO (ybhO, b0789, P0AA84)

Metabolites
CDP-DG(16:0/14:0(3-OH)); CL(16:0/14:0(3-OH)/16:0/14:0(3-OH)); Coenzyme A; Cytidine monophosphate; Cytidine triphosphate; DG(16:0/14:0(3-OH)/0:0); DG(19:1(9Z)/18:1(9Z)/0:0); Dihydroxyacetone phosphate; Glycerol; Glycerol 3-phosphate; Hydrogen ion; LPA(18:1(9Z)/0:0); NADP; NADPH; Octadecenoyl-CoA (N-C18:1CoA); PG(14:0(3-OH)/16:0); PG(16:0/14:0(3-OH)); PGP(14:0(3-OH)/16:0); PGP(16:0/14:0(3-OH)); Phosphate; Pyrophosphate; Stearoyl-CoA; Water

Pathway: phospholipid biosynthesis (CL(16:0/14:0(3-OH)/16:0/14:0(3-OH))) (PW001951)